Cardiolipin Biosynthesis CL(a-13:0/15:0/17:0/i-20:0) (SMP0232034)

Organism: Homo sapiens
Category: Metabolite Pathway / Metabolic

Reactions among these elements:
1. Dihydroxyacetone phosphate + NADH => Glycerol 3-phosphate + NAD; catalysed by Glycerol-3-phosphate dehydrogenase [NAD(+)], cytoplasmic (GPD1)
2. Anteisotridecanoyl-CoA + Glycerol 3-phosphate => Coenzyme A + LysoPA(a-13:0/0:0); catalysed by Glycerol-3-phosphate acyltransferase (GPAM)

Proteins:
Glycerol-3-phosphate dehydrogenase [NAD(+)], cytoplasmic (GPD1, P21695); 1-Acyl-sn-glycerol-3-phosphate acyltransferase epsilon (AGPAT5, Q9NUQ2); Phosphatidate cytidylyltransferase 2 (CDS2, O95674); CDP-diacylglycerol--glycerol-3-phosphate 3-phosphatidyltransferase, mitochondrial (PGS1, Q32NB8); Phosphatidylglycerophosphatase and protein-tyrosine phosphatase 1 (PTPMT1, Q8WUK0); Cardiolipin synthase (CRLS1, Q9UJA2); Glycerol-3-phosphate acyltransferase

Genes in the diagram:
GPAM

Metabolites:
Anteisotridecanoyl-CoA; Coenzyme A; Cytidine monophosphate; Cytidine triphosphate; Dihydroxyacetone phosphate; Glycerol 3-phosphate; Hydrogen Ion; LysoPA(a-13:0/0:0); NAD; NADH; Pentadecanoyl-CoA; PG(16:0/16:0); Phosphate; Pyrophosphate; Water

Description:
Cardiolipin (CL) is an important component of the inner mitochondrial membrane where it constitutes about 20% of the total lipid composition. It is essential for the optimal function of numerous enzymes that are involved in mitochondrial energy metabolism (Wikipedia). Cardiolipin biosynthesis occurs mainly in the mitochondria, but there also exists an alternative synthesis route for CDP-diacylglycerol that takes place in the endoplasmic reticulum. This second route may supplement this pathway. All membrane-localized enzymes are coloured dark green in the image. First, dihydroxyacetone phosphate (or glycerone phosphate) from glycolysis is used by the cytosolic enzyme glycerol-3-phosphate dehydrogenase [NAD(+)] to synthesize sn-glycerol 3-phosphate. Second, the mitochondrial outer membrane enzyme glycerol-3-phosphate acyltransferase esterifies an acyl-group to the sn-1 position of sn-glycerol 3-phosphate to form 1-acyl-sn-glycerol 3-phosphate (lysophosphatidic acid or LPA). Third, the enzyme 1-acyl-sn-glycerol-3-phosphate acyltransferase converts LPA into phosphatidic acid (PA or 1,2-diacyl-sn-glycerol 3-phosphate) by esterifying an acyl-group to the sn-2 position of the glycerol backbone. PA is then transferred to the inner mitochondrial membrane to continue cardiolipin synthesis. Fourth, magnesium-dependent phosphatidate cytidylyltransferase catalyzes the conversion of PA into CDP-diacylglycerol. Fifth, CDP-diacylglycerol--glycerol-3-phosphate 3-phosphatidyltransferase synthesizes phosphatidylglycerophosphate (PGP). Sixth, phosphatidylglycerophosphatase and protein-tyrosine phosphatase dephosphorylates PGP to form phosphatidylglycerol (PG). Last, cardiolipin synthase catalyzes the synthesis of cardiolipin by transferring a phosphatidyl group from a second CDP-diacylglycerol to PG. It requires a divalent metal cation cofactor.

References:
PMID 16678169, PMID 21173190, PMID 22409430, PMID 18238778, PMID 16460752, PMID 24549054, PMID 7772607, PMID 14702039, PMID 17974005